Glycolysis and Gluconeogenesis, including Archaeal enzymes|Formaldehyde assimilation: Ribulose monophosphate pathway|Glycolysis and Gluconeogenesis|Sucrose Metabolism in an organism or community that the file does not name
Subsystem of TBhypometabat3815Balanced (celawson87/reverseEcology), a genome-scale metabolic model of an organism or community that the file does not name. It holds 3 reactions and 2 genes.

1. D-Glucose-6-phosphate ketol-isomerase, EC 5.3.1.9
   D-glucose-6-phosphate ⇌ D-fructose-6-phosphate  (cytoplasm)
   Genes: kb|g.234910.CDS.1174 or kb|g.234910.CDS.843

2. beta-D-Glucose 6-phosphate ketol-isomerase, EC 5.3.1.9
   beta-D-Glucose 6-phosphate ⇌ D-fructose-6-phosphate  (cytoplasm)
   Genes: kb|g.234910.CDS.1174 or kb|g.234910.CDS.843

3. alpha-D-Glucose 6-phosphate ketol-isomerase, EC 5.1.3.15, 5.3.1.9
   D-glucose-6-phosphate ⇌ beta-D-Glucose 6-phosphate  (cytoplasm)
   Genes: kb|g.234910.CDS.843

Genes: kb|g.234910.CDS.1174, kb|g.234910.CDS.843